A KEGG organism pathway
Organism: Escherichia coli NA114 (UPEC) (Prokaryotes > Bacteria > Enterobacteria > Escherichia)
Derived from the reference map by orthology, which does not show that the pathway is active here.

## Reactions
- L-Tyrosine <=> 3-(4-Hydroxyphenyl)pyruvate. L-Tyrosine + 2-Oxoglutarate <=> 3-(4-Hydroxyphenyl)pyruvate + L-Glutamate (R00734, EC 2.6.1.1, 2.6.1.57, 2.6.1.9). Catalysed by aspartate aminotransferase: aspC (ECNA114_1014); histidinol-phosphate aminotransferase: hisC (ECNA114_0885); aromatic-amino-acid transaminase: ECNA114_4216.
- Succinate semialdehyde => Succinate. Succinate semialdehyde + NAD+ + H2O <=> Succinate + NADH + H+ (R00713, EC 1.2.1.16). Catalysed by succinate-semialdehyde dehydrogenase / glutarate-semialdehyde dehydrogenase: gabD (ECNA114_2692).
- Succinate semialdehyde => Succinate. Succinate semialdehyde + NADP+ + H2O <=> Succinate + NADPH + H+ (R00714, EC 1.2.1.16, 1.2.1.79). Catalysed by succinate-semialdehyde dehydrogenase / glutarate-semialdehyde dehydrogenase: gabD.
- (R)-3-(4-Hydroxyphenyl)lactate <=> 3-(4-Hydroxyphenyl)pyruvate. (R)-3-(4-Hydroxyphenyl)lactate + NAD+ <=> 3-(4-Hydroxyphenyl)pyruvate + NADH + H+ (R03337, EC 1.1.1.237). Catalysed by hydroxycarboxylate dehydrogenase B: ybiC (ECNA114_0734).
- (R)-3-(4-Hydroxyphenyl)lactate <=> 3-(4-Hydroxyphenyl)pyruvate. (R)-3-(4-Hydroxyphenyl)lactate + NADP+ <=> 3-(4-Hydroxyphenyl)pyruvate + NADPH + H+ (R03339, EC 1.1.1.237). Catalysed by hydroxycarboxylate dehydrogenase B: ybiC.
- 3,4-Dihydroxyphenylethyleneglycol <=> 3,4-Dihydroxymandelaldehyde. 3,4-Dihydroxyphenylethyleneglycol + NAD+ <=> 3,4-Dihydroxymandelaldehyde + NADH + H+ (R04880, EC 1.1.1.1). Catalysed by S-(hydroxymethyl)glutathione dehydrogenase / alcohol dehydrogenase: adhC (ECNA114_0339); acetaldehyde dehydrogenase / alcohol dehydrogenase: adhE (ECNA114_1411); alcohol dehydrogenase, propanol-preferring: adhP (ECNA114_3652); alcohol dehydrogenase: yiaY (ECNA114_3742).

## Compounds on the reference map, across all species
Pyruvate; Succinate; L-Tyrosine; Fumarate; Phenol; Acetoacetate; Succinate semialdehyde; 3,4-Dihydroxy-L-phenylalanine; Tyramine; Hydroquinone; Homogentisate; L-Noradrenaline; 2,5-Dihydroxybenzoate; 4-Hydroxyphenylacetate; L-Adrenaline; 4-Coumarate; Dopaquinone; 4-Maleylacetoacetate; 3,5-Diiodo-L-tyrosine; 4-Fumarylacetoacetate; 3,4-Dihydroxyphenylacetate; 3-(4-Hydroxyphenyl)pyruvate; Maleic acid; L-Dopachrome; Thyroxine; Rosmarinate; Maleylpyruvate; N-Methyltyramine; Triiodothyronine; 3-Fumarylpyruvate; 3-Iodo-L-tyrosine; 2-Oxohept-3-enedioate; 4-Chlorophenylacetate; Dopamine; 4-Hydroxyphenylacetaldehyde; (R)-3-(4-Hydroxyphenyl)lactate; 3,4-Dihydroxyphenylacetaldehyde; 3-(3,4-Dihydroxyphenyl)pyruvate; 5-Carboxy-2-oxohept-3-enedioate; 5,6-Dihydroxyindole-2-carboxylate; 5-Carboxymethyl-2-hydroxymuconate; 3-Amino-3-(4-hydroxyphenyl)propanoate; 2-Hydroxy-5-carboxymethylmuconate semialdehyde; 4-(L-Alanin-3-yl)-2-hydroxy-cis,cis-muconate 6-semialdehyde; 5-(L-Alanin-3-yl)-2-hydroxy-cis,cis-muconate 6-semialdehyde; 4-Hydroxyphenylacetyl-CoA; 2-Hydroxy-3-(4-hydroxyphenyl)propenoate; 3,4-Dihydroxyphenylethyleneglycol; 3,4-Dihydroxymandelaldehyde; 5,6-Dihydroxyindole; Indole-5,6-quinone; 3,4-Dihydroxymandelate; 3-Methoxy-4-hydroxyphenylacetaldehyde; Homovanillate; 3-Methoxy-4-hydroxyphenylglycolaldehyde; 3-Methoxy-4-hydroxymandelate; Gentisate aldehyde; 3-Methoxytyramine; L-Metanephrine; L-Normetanephrine; 3-Hydroxyphenylacetate; 3-Methoxy-4-hydroxyphenylethyleneglycol; 4-Hydroxyphenylacetylglutamic acid; p-Hydroxyphenylacetylglycine; 2-Hydroxyhepta-2,4-dienedioate; 2-Carboxy-2,3-dihydro-5,6-dihydroxyindole; 4-Hydroxyphenylethanol; Salidroside; Stizolobate; Stizolobinate; Hordenine; 2,4-Dihydroxyhept-2-enedioate; 3,4-Dihydroxyphenylpropanoate; Cysteinyldopa; Phaeomelanin; Eumelanin; 5,6-Indolequinone-2-carboxylic acid; (R)-3-(3,4-Dihydroxyphenyl)lactate

Name of this pathway: Tyrosine metabolism - Escherichia coli NA114 (UPEC)
KEGG pathway ena00350
Class: Metabolism > Amino acid metabolism

## Related pathways
- Citrate cycle (TCA cycle); Phenylalanine metabolism; Phenylalanine, tyrosine and tryptophan biosynthesis; Pyruvate metabolism; Dioxin degradation; Butanoate metabolism
